Pyrimidine catabolism in Helicobacter pylori Cuz20
Subsystem of AGORA2 Helicobacter pylori Cuz20, a genome-scale metabolic model of Helicobacter pylori Cuz20, version 2.01. It holds 7 reactions and 6 genes.
Reactions are grouped by the subsystem they have in other AGORA2 strains.

- 2-Deoxy-5-hydroxymethylcytidine-5-diphosphate + ATP <-> 2-Deoxy-5-hydroxymethylcytidine-5-triphosphate + ADP in the cytoplasm. ATP:2-deoxy-5-hydroxymethylcytidine-5-diphosphate phosphotransferase, encoded by WP_000813725.1.
- Cytidine + H2O + H+ -> Ammonium + Uridine in the cytoplasm. Cytidine Deaminase (EC 3.5.4.5), encoded by HPCU_RS03035.
- Deoxycytidine + H2O + H+ -> Deoxyuridine + Ammonium in the cytoplasm. Deoxycytidine Deaminase (EC 3.5.4.5), encoded by HPCU_RS03035.
- dUTP + H2O -> dUMP + H+ + Diphosphate in the cytoplasm. DUTP Diphosphatase (EC 3.6.1.-, 3.6.1.23, 3.6.1.9), encoded by WP_000694155.1 or HPCU_RS04440.
- dUMP + H2O -> Deoxyuridine + phosphate in the cytoplasm. 5-Nucleotidase (dUMP) (EC 3.1.3.5, 3.1.3.89), encoded by HPCU_RS04725.
- 5,6-dihydrouracil + NAD+ -> H+ + NADH + uracil in the cytoplasm. 5, 6-Dihydrouracil:NAD+ Oxidoreductase (EC 1.3.1.1), encoded by WP_000643532.1.
- H+ + NADH + Thymine -> 5,6-dihydrothymine + NAD+ in the cytoplasm. 5, 6-Dihydrothymine:NAD+ Oxidoreductase (EC 1.3.1.1), encoded by WP_000643532.1.

Genes: WP_000813725.1, HPCU_RS03035, WP_000694155.1, HPCU_RS04440, HPCU_RS04725, WP_000643532.1